Monobactam biosynthesis - Enterococcus faecalis DENG1
KEGG pathway efn00261
Organism: Enterococcus faecalis DENG1 (Prokaryotes > Bacteria > Bacilli > Enterococcus)
Derived from the reference map by orthology, which does not show that the pathway is active here.
Class: Metabolism > Biosynthesis of other secondary metabolites

Monobactams are beta-lactam antibiotics containing a monocyclic beta-lactam nucleus, which is structurally different from penicillin and cephalosporin core structures with another fused ring. This diagram shows biosynthesis of nocardicin A, a naturally occurring monobactam, via the pentapeptide formed by condensation of L-4-hydroxyphenylglycine (L-pHPG), L-arginine and L-serine. Other naturally occurring monobactams are also shown but the biosynthetic pathway is not yet fully characterized. Sulfazecin and other 3-aminomonobactamic acid derivatives are derived from serine or threonine, and tabtoxinine-beta-lactam is a phytotoxin. Aztreonam, a synthetic monobactam originally isolated as SQ 26,180 from Chromobacterium violaceum, is the first clinically used monobactam.

Reactions:
* L-Aspartate => 4-Phospho-L-aspartate. ATP + L-Aspartate <=> ADP + 4-Phospho-L-aspartate (R00480, EC 2.7.2.4). Catalysed by aspartate kinase: lysC (DENG_00355).
* Pyruvate + L-Aspartate 4-semialdehyde => (2S,4S)-4-Hydroxy-2,3,4,5-tetrahydrodipicolinate. L-Aspartate 4-semialdehyde + Pyruvate <=> (2S,4S)-4-Hydroxy-2,3,4,5-tetrahydrodipicolinate + H2O (R10147, EC 4.3.3.7). Catalysed by 4-hydroxy-tetrahydrodipicolinate synthase: dapA (DENG_01326).
* (2S,4S)-4-Hydroxy-2,3,4,5-tetrahydrodipicolinate => 2,3,4,5-Tetrahydrodipicolinate. 2,3,4,5-Tetrahydrodipicolinate + NAD+ + H2O <=> (2S,4S)-4-Hydroxy-2,3,4,5-tetrahydrodipicolinate + NADH + H+ (R04198, EC 1.17.1.8). Catalysed by 4-hydroxy-tetrahydrodipicolinate reductase: dapB (DENG_01723).
* (2S,4S)-4-Hydroxy-2,3,4,5-tetrahydrodipicolinate => 2,3,4,5-Tetrahydrodipicolinate. 2,3,4,5-Tetrahydrodipicolinate + NADP+ + H2O <=> (2S,4S)-4-Hydroxy-2,3,4,5-tetrahydrodipicolinate + NADPH + H+ (R04199, EC 1.17.1.8). Catalysed by 4-hydroxy-tetrahydrodipicolinate reductase: dapB.

Other genes on the map:
* asd (DENG_01325): Aspartate-semialdehyde dehydrogenase [K00133; EC 1.2.1.11]
